Organism: Pseudomonas aeruginosa
Category: Metabolite Pathway / Metabolic
Propagated by homology from SMP0001390

Description:
Phospholipids are membrane components in E. coli. The major phospholipids of E. coli are phosphatidylethanolamine, phosphatidylglycerol, and cardiolipin. All phospholipids contain sn-glycerol-3-phosphate esterified with fatty acids at the sn-1 and sn-2 positions. The reaction starts from a glycerone phosphate (dihydroxyacetone phosphate) produced in glycolysis. The glycerone phosphate is transformed into an sn-glycerol 3-phosphate (glycerol 3 phosphate) by NADPH-driven glycerol-3-phosphate dehydrogenase. sn-Glycerol 3-phosphate is transformed to a 1-acyl-sn-glycerol 3-phosphate (lysophosphatidic acid). This can be achieved by an sn-glycerol-3-phosphate acyltransferase that interacts either with a long-chain acyl-CoA or with an acyl-[acp]. The 1-acyl-sn-glycerol 3-phosphate is transformed into a 1,2-diacyl-sn-glycerol 3-phosphate (phosphatidic acid) through a 1-acylglycerol-3-phosphate O-acyltransferase. This compound is then converted into a CPD-diacylglycerol through a CTP phosphatidate cytididyltransferase. CPD-diacylglycerol can be transformed either into an L-1-phosphatidylserine or an L-1-phosphatidylglycerol-phosphate through a phosphatidylserine synthase or a phosphatidylglycerophosphate synthase, respectively. The L-1-phosphatidylserine transforms into L-1-phosphatidylethanolamine through a phosphatidylserine decarboxylase. On the other hand, L-1-phosphatidylglycerol-phosphate gets transformed into an L-1-phosphatidyl-glycerol through a phosphatidylglycerophosphatase. These 2 products combine to produce a cardiolipin and an ethanolamine. The L-1 phosphatidyl-glycerol can also interact with cardiolipin synthase resulting in a glycerol and a cardiolipin.

Pathway: Phospholipid Biosynthesis CL(19:0cycw7/16:1(9Z)/14:0/14:0) (SMP0650256)